Nicotinate and nicotinamide metabolism in Fusobacterium hwasookii ChDC F174
Subsystem of 1307442.5 (emmamglass/PATHGENN), a genome-scale metabolic model of Fusobacterium hwasookii ChDC F174. It holds 14 reactions and 14 genes.
The model file names no subsystems; reactions are grouped by the subsystem or pathway that their identifiers have in BiGG, VMH, KEGG or MetaCyc, so a group may be only a fragment of its pathway.
Gene identifiers with a prefix, such as apv:Apar_0977, appear to be sequence matches in KEGG and can belong to other species.

- Nicotinate D-ribonucleoside + Phosphate <=> H+ + Niacin + Ribose 1-phosphate in the cytosol. Nicotinate D-ribonucleoside:orthophosphate ribosyltransferase (EC 2.4.2.1), encoded by apv:Apar_0977 or fhw:RN87_05250.
- Nicotinate ribonucleotide + PPi <=> Niacin + PRPP in the cytosol. Nicotinate Phosphoribosyltransferase (EC 2.4.2.11), encoded by fhw:RN87_09795 or aaxa:NCTC10138_01451.
- H2O + Nicotinamide <=> NH3 + Niacin in the cytosol. Nicotinamidase (EC 3.5.1.19, 3.5.1.4), encoded by ful:C4N20_06840.
- N-Ribosylnicotinamide + Phosphate <=> Nicotinamide + H+ + Ribose 1-phosphate in the cytosol. N-Ribosylnicotinamide:orthophosphate ribosyltransferase (EC 2.4.2.1), encoded by apv:Apar_0977 or fhw:RN87_05250.
- ATP + N-Ribosylnicotinamide <=> ADP + H+ + Nicotinamide ribonucleotide in the cytosol. ATP:N-ribosylnicotinamide 5'-phosphotransferase (EC 2.7.1.22), encoded by smf:Smon_0517.
- Nicotinamide ribonucleotide + ATP <=> NAD + PPi in the cytosol. Atp:Nicotinamide-Nucleotide Adenylyltransferase, Nucleus (EC 2.7.7.1, 2.7.7.18), encoded by fhw:RN87_08860 or smf:Smon_0517 or clt:CM240_1495.
- H2O + Nicotinamide ribonucleotide <=> NH3 + Nicotinate ribonucleotide in the cytosol. Nicotinamide-D-ribonucleotide amidohydrolase (EC 3.5.1.42), encoded by fhw:RN87_03500.
- ATP + Nicotinate ribonucleotide => Deamido-NAD + PPi in the cytosol. Atp:Nicotinamide-Nucleotide Adenylyltransferase, Nucleus (EC 2.7.7.1, 2.7.7.18), encoded by fhw:RN87_08860 or smf:Smon_0517 or clt:CM240_1495.
- ATP + NH3 + Deamido-NAD => NAD + PPi + AMP + 2 H+ in the cytosol. Nad(+) Synthetase (EC 6.3.1.5, 6.3.5.1), encoded by fhw:RN87_09305.
- H2O + Deamido-NAD <=> AMP + 2 H+ + Nicotinate ribonucleotide in the cytosol. Deamino-NAD+ nucleotidohydrolase (EC 3.6.1.22, 3.6.1.9), encoded by carg:RSJ17_01030.
- ATP + NAD <=> NADP + ADP + H+ in the cytosol. Rxnbwi-19.X (EC 2.7.1.23), encoded by fhw:RN87_10825.
- O2 + L-Aspartate => Iminoaspartate + H2O2 in the cytosol. L-Aspartate Oxidase (EC 1.4.3.16), encoded by fhw:RN87_02200.
- Glycerone-phosphate + Iminoaspartate => 2 H2O + Phosphate + H+ + Quinolinate in the cytosol. Quinolinate Synthase (EC 2.5.1.72), encoded by fhw:RN87_02205.
- H2O + NAD => AMP + 2 H+ + Nicotinamide ribonucleotide in the cytosol. NAD diphosphatase (EC 3.6.1.22, 3.6.1.9), encoded by carg:RSJ17_01030.